Benzoate degradation in Yersinia enterocolitica NFO
Subsystem of AGORA2 Yersinia enterocolitica NFO, a genome-scale metabolic model of Yersinia enterocolitica NFO, version 2.01. It holds 3 reactions and 3 genes.

1. 4-oxalocrotonate tautomerase (2HMCOXT), EC 5.3.2.6
   2-Hydroxymuconate <-> 4-Oxalocrotonate  (cytosol)
   Genes: NFO_RS18650

2. Benzoyl-CoA:taxan-2alpha-ol O-benzoyltransferase (BZCOABT)
   10-Deacetyl-2-debenzoylbaccatin III + Benzoyl-CoA <-> 10-Deacetylbaccatin III + CoA  (cytosol)
   Genes: NFO_RS11660

3. 4-Carboxy-2-hydroxymuconate semialdehyde Hydrolase (CHMSAH)
   4-Carboxy-2-hydroxymuconate semialdehyde + H2O <-> 4-Carboxy-2-oxo-4-pentenoate + Formate + H+  (cytosol)
   Genes: NFO_RS13980